699034.5.definedminimal (emmamglass/reconstructor): Drug metabolism - cytochrome P450
Organism: an organism or community that the file does not name
3 reactions and 2 genes.
The model file names no subsystems; reactions are grouped by the subsystem or pathway that their identifiers have in BiGG, VMH, KEGG or MetaCyc, so a group may be only a fragment of its pathway.
The model names genes by KEGG entries, such as toc:Toce_0214. These are probably homologs, not this organism's own genes.

reaction | equation | compartment | EC | gene rule | PMID
rxn11834_c: 2-phenyl-1,3-propanediol monocarbamate:NAD+ oxidoreductase | 2-Phenyl-1,3-propanediol monocarbamate + NAD <-> 3-Carbamoyl-2-phenylpropionaldehyde + NADH + H+ | cytosol | 1.1.1.1 | toc:Toce_0214 or pfu:PF0075 | -
rxn11838_c: 4-hydroxy-5-phenyltetrahydro-1,3-oxazin-2-one:NAD+ oxidoreductase | 4-Hydroxy-5-phenyltetrahydro-1,3-oxazin-2-one + NAD -> 5-Phenyl-1,3-oxazinane-2,4-dione + NADH + H+ | cytosol | 1.1.1.1 | toc:Toce_0214 or pfu:PF0075 | -
rxn11809_c: alcophosphamide:NAD+ oxidoreductase | Aldophosphamide + NADH + H+ <-> Alcophosphamide + NAD | cytosol | 1.1.1.1 | toc:Toce_0214 or pfu:PF0075 | -